# Purine metabolism - Proteus mirabilis CYPV1
KEGG pathway pvl00230
Organism: Proteus mirabilis CYPV1 (Prokaryotes > Bacteria > Enterobacteria > Proteus)
The steps and any description are KEGG's general ones. This genome's genes are matched to them by orthology.
Class: Metabolism > Nucleotide metabolism

De novo purine biosynthesis, PRPP + glutamine => IMP (module M00048, complete in this genome)
(1) 5-Phospho-alpha-D-ribose 1-diphosphate + L-Glutamine => 5-Phosphoribosylamine. 5-Phosphoribosylamine + Diphosphate + L-Glutamate <=> L-Glutamine + 5-Phospho-alpha-D-ribose 1-diphosphate + H2O (R01072, EC 2.4.2.14). Catalysed by amidophosphoribosyltransferase: AOB99_10935.
(2) 5-Phosphoribosylamine => 5'-Phosphoribosylglycinamide. ATP + 5-Phosphoribosylamine + Glycine <=> ADP + Orthophosphate + 5'-Phosphoribosylglycinamide (R04144, EC 6.3.4.13). Catalysed by phosphoribosylamine---glycine ligase: AOB99_15100.
(3) 5'-Phosphoribosylglycinamide => 5'-Phosphoribosyl-N-formylglycinamide. 10-Formyltetrahydrofolate + 5'-Phosphoribosylglycinamide <=> Tetrahydrofolate + 5'-Phosphoribosyl-N-formylglycinamide (R04325, EC 2.1.2.2). Catalysed by phosphoribosylglycinamide formyltransferase 1: purN (AOB99_09835). Alternatively: Formate + ATP + 5'-Phosphoribosylglycinamide <=> ADP + Orthophosphate + 5'-Phosphoribosyl-N-formylglycinamide (R06974, EC 6.3.1.21). Catalysed by phosphoribosylglycinamide formyltransferase 2: AOB99_12855.
(4) 5'-Phosphoribosyl-N-formylglycinamide => 2-(Formamido)-N1-(5'-phosphoribosyl)acetamidine. ATP + 5'-Phosphoribosyl-N-formylglycinamide + L-Glutamine + H2O <=> ADP + Orthophosphate + 2-(Formamido)-N1-(5'-phosphoribosyl)acetamidine + L-Glutamate (R04463, EC 6.3.5.3). Catalysed by phosphoribosylformylglycinamidine synthase: AOB99_11440.
(5) 2-(Formamido)-N1-(5'-phosphoribosyl)acetamidine => Aminoimidazole ribotide. ATP + 2-(Formamido)-N1-(5'-phosphoribosyl)acetamidine <=> ADP + Orthophosphate + Aminoimidazole ribotide (R04208, EC 6.3.3.1). Catalysed by phosphoribosylformylglycinamidine cyclo-ligase: AOB99_09830.
(6) Aminoimidazole ribotide => 5-Carboxyamino-1-(5-phospho-D-ribosyl)imidazole. ATP + Aminoimidazole ribotide + HCO3- <=> ADP + Orthophosphate + 5-Carboxyamino-1-(5-phospho-D-ribosyl)imidazole (R07404, EC 6.3.4.18). Catalysed by 5-(carboxyamino)imidazole ribonucleotide synthase: AOB99_12745.
(7) 5-Carboxyamino-1-(5-phospho-D-ribosyl)imidazole <=> 1-(5-Phospho-D-ribosyl)-5-amino-4-imidazolecarboxylate (R07405, EC 5.4.99.18). Catalysed by 5-(carboxyamino)imidazole ribonucleotide mutase: purE (AOB99_12740).
(8) 1-(5-Phospho-D-ribosyl)-5-amino-4-imidazolecarboxylate <=> 1-(5'-Phosphoribosyl)-5-amino-4-(N-succinocarboxamide)-imidazole. ATP + 1-(5-Phospho-D-ribosyl)-5-amino-4-imidazolecarboxylate + L-Aspartate <=> ADP + Orthophosphate + 1-(5'-Phosphoribosyl)-5-amino-4-(N-succinocarboxamide)-imidazole (R04591, EC 6.3.2.6). Catalysed by phosphoribosylaminoimidazole-succinocarboxamide synthase: AOB99_09765.
(9) 1-(5'-Phosphoribosyl)-5-amino-4-(N-succinocarboxamide)-imidazole <=> 1-(5'-Phosphoribosyl)-5-amino-4-imidazolecarboxamide. 1-(5'-Phosphoribosyl)-5-amino-4-(N-succinocarboxamide)-imidazole <=> Fumarate + 1-(5'-Phosphoribosyl)-5-amino-4-imidazolecarboxamide (R04559, EC 4.3.2.2). Catalysed by adenylosuccinate lyase: AOB99_06865, AOB99_16140.
(10) 1-(5'-Phosphoribosyl)-5-amino-4-imidazolecarboxamide => 1-(5'-Phosphoribosyl)-5-formamido-4-imidazolecarboxamide. 10-Formyltetrahydrofolate + 1-(5'-Phosphoribosyl)-5-amino-4-imidazolecarboxamide <=> Tetrahydrofolate + 1-(5'-Phosphoribosyl)-5-formamido-4-imidazolecarboxamide (R04560, EC 2.1.2.3). Catalysed by phosphoribosylaminoimidazolecarboxamide formyltransferase / IMP cyclohydrolase: purH (AOB99_15095).
(11) 1-(5'-Phosphoribosyl)-5-formamido-4-imidazolecarboxamide <=> IMP. IMP + H2O <=> 1-(5'-Phosphoribosyl)-5-formamido-4-imidazolecarboxamide (R01127, EC 3.5.4.10). Catalysed by phosphoribosylaminoimidazolecarboxamide formyltransferase / IMP cyclohydrolase: purH.

Guanine ribonucleotide biosynthesis, IMP => GDP,GTP (module M00050, complete in this genome)
(1) IMP => Xanthosine 5'-phosphate. IMP + NAD+ + H2O <=> Xanthosine 5'-phosphate + NADH + H+ (R01130, EC 1.1.1.205). Catalysed by IMP dehydrogenase: AOB99_09680.
(2) Xanthosine 5'-phosphate => GMP. ATP + Xanthosine 5'-phosphate + Ammonia <=> AMP + Diphosphate + GMP (R01230, EC 6.3.5.2). Catalysed by GMP synthase (glutamine-hydrolysing): guaA (AOB99_09675). Alternatively: ATP + Xanthosine 5'-phosphate + L-Glutamine + H2O <=> AMP + Diphosphate + GMP + L-Glutamate (R01231, EC 6.3.5.2). Catalysed by GMP synthase (glutamine-hydrolysing): guaA.
(3) GMP <=> GDP. ATP + GMP <=> ADP + GDP (R00332, EC 2.7.4.8). Catalysed by guanylate kinase: AOB99_15555.
(4) GDP <=> GTP. ATP + GDP <=> ADP + GTP (R00330, EC 2.7.4.6). Catalysed by nucleoside-diphosphate kinase: AOB99_11310.

Adenine ribonucleotide biosynthesis, IMP => ADP,ATP (module M00049, complete in this genome)
(1) IMP => N6-(1,2-Dicarboxyethyl)-AMP. GTP + IMP + L-Aspartate <=> GDP + Orthophosphate + N6-(1,2-Dicarboxyethyl)-AMP (R01135, EC 6.3.4.4). Catalysed by adenylosuccinate synthase: AOB99_01290.
(2) N6-(1,2-Dicarboxyethyl)-AMP => AMP. N6-(1,2-Dicarboxyethyl)-AMP <=> Fumarate + AMP (R01083, EC 4.3.2.2). Catalysed by adenylosuccinate lyase: AOB99_06865, AOB99_16140.
(3) AMP <=> ADP. ATP + AMP <=> 2 ADP (R00127, EC 2.7.4.3). Catalysed by adenylate kinase: adk (AOB99_12845).
(4) ADP <=> ATP. ATP + NDP <=> ADP + Nucleoside triphosphate (R00331, EC 2.7.4.6). Catalysed by nucleoside-diphosphate kinase: AOB99_11310.

Deoxyribonucleotide biosynthesis, ADP/GDP/CDP/UDP => dATP/dGTP/dCTP/dUTP (module M00053, complete in this genome)
(1) ADP => dADP. dADP + Thioredoxin disulfide + H2O <=> Thioredoxin + ADP (R02017, EC 1.17.4.1). Catalysed by ribonucleoside-diphosphate reductase alpha chain: AOB99_04835, AOB99_10660; ribonucleoside-diphosphate reductase beta chain: AOB99_04830, AOB99_10665.
(2) dADP <=> dATP. ATP + dADP <=> ADP + dATP (R01137, EC 2.7.4.6). Catalysed by nucleoside-diphosphate kinase: AOB99_11310.
(3) New starting compound: GDP => dGDP. dGDP + Thioredoxin disulfide + H2O <=> GDP + Thioredoxin (R02019, EC 1.17.4.1). Catalysed by ribonucleoside-diphosphate reductase alpha chain: AOB99_04835, AOB99_10660; ribonucleoside-diphosphate reductase beta chain: AOB99_04830, AOB99_10665.
(4) dGDP <=> dGTP. ATP + dGDP <=> ADP + dGTP (R01857, EC 2.7.4.6). Catalysed by nucleoside-diphosphate kinase: AOB99_11310.
(5) New starting compound: CDP => dCDP. dCDP + Thioredoxin disulfide + H2O <=> Thioredoxin + CDP (R02024, EC 1.17.4.1). Catalysed by ribonucleoside-diphosphate reductase alpha chain: AOB99_04835, AOB99_10660; ribonucleoside-diphosphate reductase beta chain: AOB99_04830, AOB99_10665.
(6) dCDP => dCTP. ATP + dCDP <=> ADP + dCTP (R02326, EC 2.7.4.6). Catalysed by nucleoside-diphosphate kinase: AOB99_11310.
(7) New starting compound: UDP => dUDP. dUDP + Thioredoxin disulfide + H2O <=> Thioredoxin + UDP (R02018, EC 1.17.4.1). Catalysed by ribonucleoside-diphosphate reductase alpha chain: AOB99_04835, AOB99_10660; ribonucleoside-diphosphate reductase beta chain: AOB99_04830, AOB99_10665.
(8) dUDP => dUTP. ATP + dUDP <=> ADP + dUTP (R02331, EC 2.7.4.6). Catalysed by nucleoside-diphosphate kinase: AOB99_11310.

Adenine ribonucleotide degradation, AMP => Urate (module M00958, partly present)
(1) AMP => IMP. Reaction R00181. No gene is listed for this step.
(2) IMP => Inosine. IMP + H2O <=> Inosine + Orthophosphate (R01126, EC 3.1.3.5). Catalysed by 5'-nucleotidase: AOB99_03090; 5'/3'-nucleotidase: surE (AOB99_13110); 5'-nucleotidase / UDP-sugar diphosphatase: ushA (AOB99_12820).
(3) From the substrate of step 1: AMP => Adenosine. AMP + H2O <=> Adenosine + Orthophosphate (R00183, EC 3.1.3.5). Catalysed by 5'-nucleotidase: AOB99_03090; 5'/3'-nucleotidase: surE; 5'-nucleotidase / UDP-sugar diphosphatase: ushA.
(4) Adenosine => Inosine. Adenosine + H2O <=> Inosine + Ammonia (R01560, EC 3.5.4.4). Catalysed by adenosine deaminase: AOB99_08460; purine-nucleoside/S-methyl-5'-thioadenosine phosphorylase / adenosine deaminase: AOB99_04715.
(5) Inosine <=> Hypoxanthine. Inosine + Orthophosphate <=> Hypoxanthine + alpha-D-Ribose 1-phosphate (R01863, EC 2.4.2.1). Catalysed by purine-nucleoside phosphorylase: deoD (AOB99_14050); purine-nucleoside/S-methyl-5'-thioadenosine phosphorylase / adenosine deaminase: AOB99_04715.
(6) Hypoxanthine => Xanthine. Reaction R01768 or R01769. No gene is listed for this step.
(7) Xanthine => Urate. Reaction R02103 or R02107. No gene is listed for this step.

Guanine ribonucleotide degradation, GMP => Urate (module M00959, partly present)
(1) GMP => Guanosine. GMP + H2O <=> Guanosine + Orthophosphate (R01227, EC 3.1.3.5). Catalysed by 5'-nucleotidase: AOB99_03090; 5'/3'-nucleotidase: surE; 5'-nucleotidase / UDP-sugar diphosphatase: ushA.
(2) Guanosine <=> Guanine. Guanosine + Orthophosphate <=> Guanine + alpha-D-Ribose 1-phosphate (R02147, EC 2.4.2.1). Catalysed by purine-nucleoside phosphorylase: deoD; purine-nucleoside/S-methyl-5'-thioadenosine phosphorylase / adenosine deaminase: AOB99_04715.
(3) Guanine => Xanthine. Guanine + H2O <=> Xanthine + Ammonia (R01676, EC 3.5.4.3). Catalysed by guanine deaminase: AOB99_08080.
(4) Xanthine => Urate. Reaction R02103 or R02107. No gene is listed for this step.

Further reactions
* D-Ribose 5-phosphate => 5-Phospho-alpha-D-ribose 1-diphosphate. ATP + D-Ribose 5-phosphate <=> AMP + 5-Phospho-alpha-D-ribose 1-diphosphate (R01049, EC 2.7.6.1). Catalysed by ribose-phosphate pyrophosphokinase: AOB99_07425.
* 1-(5'-Phosphoribosyl)-5-amino-4-imidazolecarboxamide <=> 5-Amino-4-imidazolecarboxyamide. 1-(5'-Phosphoribosyl)-5-amino-4-imidazolecarboxamide + Diphosphate <=> 5-Amino-4-imidazolecarboxyamide + 5-Phospho-alpha-D-ribose 1-diphosphate (R04378, EC 2.4.2.7). Catalysed by adenine phosphoribosyltransferase: AOB99_03505.
* AMP => Adenine. AMP + H2O <=> Adenine + D-Ribose 5-phosphate (R00182, EC 3.2.2.4). Catalysed by AMP nucleosidase: AOB99_08020; pyrimidine/purine-5'-nucleotide nucleosidase: AOB99_13430.
* Hypoxanthine => IMP. IMP + Diphosphate <=> Hypoxanthine + 5-Phospho-alpha-D-ribose 1-diphosphate (R01132, EC 2.4.2.8). Catalysed by hypoxanthine phosphoribosyltransferase: AOB99_03615.
* Adenine <=> Deoxyadenosine. Deoxyadenosine + Orthophosphate <=> Adenine + 2-Deoxy-D-ribose 1-phosphate (R02557, EC 2.4.2.1). Catalysed by purine-nucleoside phosphorylase: deoD.
* dAMP <=> dADP. ATP + dAMP <=> ADP + dADP (R01547, EC 2.7.4.3). Catalysed by adenylate kinase: adk.
* dAMP <=> Deoxyadenosine. dAMP + H2O <=> Deoxyadenosine + Orthophosphate (R02088, EC 3.1.3.5, 3.1.3.89). Catalysed by 5'-nucleotidase: AOB99_03090; 5'/3'-nucleotidase: surE; 5'-deoxynucleotidase: AOB99_10810; 5'-nucleotidase / UDP-sugar diphosphatase: ushA.
* Deoxyadenosine => Deoxyinosine. Deoxyadenosine + H2O <=> Deoxyinosine + Ammonia (R02556, EC 3.5.4.4). Catalysed by adenosine deaminase: AOB99_08460.
* Deoxyinosine <=> Hypoxanthine. Deoxyinosine + Orthophosphate <=> Hypoxanthine + 2-Deoxy-D-ribose 1-phosphate (R02748, EC 2.4.2.1). Catalysed by purine-nucleoside phosphorylase: deoD.
* AMP <=> Adenine. AMP + Diphosphate <=> Adenine + 5-Phospho-alpha-D-ribose 1-diphosphate (R00190, EC 2.4.2.7). Catalysed by adenine phosphoribosyltransferase: AOB99_03505.
* Inosine <=> IMP. ATP + Inosine <=> ADP + IMP (R01131, EC 2.7.1.73). Catalysed by inosine kinase: AOB99_12830.
* Adenosine <=> Adenine. Adenosine + Orthophosphate <=> Adenine + alpha-D-Ribose 1-phosphate (R01561, EC 2.4.2.1). Catalysed by purine-nucleoside phosphorylase: deoD; purine-nucleoside/S-methyl-5'-thioadenosine phosphorylase / adenosine deaminase: AOB99_04715.
* Xanthine => Xanthosine 5'-phosphate. Xanthosine 5'-phosphate + Diphosphate <=> Xanthine + 5-Phospho-alpha-D-ribose 1-diphosphate (R02142, EC 2.4.2.22, 2.4.2.8). Catalysed by hypoxanthine phosphoribosyltransferase: AOB99_03615; xanthine phosphoribosyltransferase: AOB99_04550.
* Xanthosine 5'-phosphate => Xanthosine. Xanthosine 5'-phosphate + H2O <=> Xanthosine + Orthophosphate (R02719, EC 3.1.3.5). Catalysed by 5'-nucleotidase: AOB99_03090; 5'/3'-nucleotidase: surE; 5'-nucleotidase / UDP-sugar diphosphatase: ushA.
* Xanthosine <=> Xanthine. Xanthosine + Orthophosphate <=> Xanthine + alpha-D-Ribose 1-phosphate (R02297, EC 2.4.2.1). Catalysed by purine-nucleoside phosphorylase: deoD.
* Urea => HCO3- + Ammonia. Urea + 2 H2O <=> HCO3- + 2 Ammonia (R13420, EC 3.5.1.5). Catalysed by urease subunit alpha: ureC (AOB99_02690); urease subunit beta: AOB99_02685; urease subunit gamma: ureA (AOB99_02680).
* (S)-Ureidoglycolate => Oxalureate. (S)-Ureidoglycolate + NAD+ <=> Oxalureate + NADH + H+ (R02935, EC 1.1.1.350). Catalysed by ureidoglycolate dehydrogenase (NAD+): AOB99_05905.
* Carbamoyl phosphate => HCO3- + Ammonia. ATP + Ammonia + HCO3- <=> ADP + Carbamoyl phosphate + H2O (R00150, EC 2.7.2.2). Catalysed by carbamate kinase: AOB99_12915.
* (S)-Ureidoglycolate => Oxalureate. (S)-Ureidoglycolate + NADP+ <=> Oxalureate + NADPH + H+ (R02936, EC 1.1.1.154). Catalysed by ureidoglycolate dehydrogenase (NAD+): AOB99_05905.
* P1,P4-Bis(5'-adenosyl)tetraphosphate => ADP. P1,P4-Bis(5'-adenosyl)tetraphosphate + H2O <=> 2 ADP (R00125, EC 3.6.1.41). Catalysed by bis(5'-nucleosyl)-tetraphosphatase (symmetrical): apaH (AOB99_13635).
* ATP => AMP. ATP + H2O <=> AMP + Diphosphate (R00087, EC 3.6.1.9). Catalysed by nucleoside triphosphate diphosphatase: mazG (AOB99_03850).
* ATP => 3',5'-Cyclic AMP. ATP <=> 3',5'-Cyclic AMP + Diphosphate (R00089, EC 4.6.1.1). Catalysed by adenylate cyclase, class 1: cyaA (AOB99_01105); adenylate cyclase, class 2: AOB99_07060.
* 3',5'-Cyclic AMP => AMP. 3',5'-Cyclic AMP + H2O <=> AMP (R00191, EC 3.1.4.53). Catalysed by 3',5'-cyclic-AMP phosphodiesterase: AOB99_13680.
* ATP => dATP. ATP + Formate <=> dATP + CO2 + H2O (R11634, EC 1.1.98.6). Catalysed by ribonucleoside-triphosphate reductase (formate): AOB99_01710.
* GMP <=> Guanosine. ATP + Guanosine <=> ADP + GMP (R01228, EC 2.7.1.73). Catalysed by inosine kinase: AOB99_12830.
* Guanine => GMP. GMP + Diphosphate <=> Guanine + 5-Phospho-alpha-D-ribose 1-diphosphate (R01229, EC 2.4.2.22, 2.4.2.8). Catalysed by hypoxanthine phosphoribosyltransferase: AOB99_03615; xanthine phosphoribosyltransferase: AOB99_04550.
* dGTP => dGMP. dGTP + H2O <=> dGMP + Diphosphate (R01855, EC 3.6.1.-). Catalysed by XTP/dITP diphosphohydrolase: AOB99_04390.
* dGMP <=> Deoxyguanosine. dGMP + H2O <=> Deoxyguanosine + Orthophosphate (R01968, EC 3.1.3.5, 3.1.3.89). Catalysed by 5'-nucleotidase: AOB99_03090; 5'/3'-nucleotidase: surE; 5'-deoxynucleotidase: AOB99_10810; 5'-nucleotidase / UDP-sugar diphosphatase: ushA.
* dGMP <=> dGDP. ATP + dGMP <=> ADP + dGDP (R02090, EC 2.7.4.8). Catalysed by guanylate kinase: AOB99_15555.
* N6-Succino-2-amino-2'-deoxyadenylate => dZMP. N6-Succino-2-amino-2'-deoxyadenylate <=> dZMP + Fumarate (R12851, EC 4.3.2.2). Catalysed by adenylosuccinate lyase: AOB99_06865, AOB99_16140.
* dZMP => dZDP. dZMP + ATP <=> dZDP + ADP (R12852, EC 2.7.4.8). Catalysed by guanylate kinase: AOB99_15555.
* dZDP => dZTP. dZDP + ATP <=> dZTP + ADP (R12853, EC 2.7.4.6). Catalysed by nucleoside-diphosphate kinase: AOB99_11310.
* Deoxyguanosine <=> Guanine. Deoxyguanosine + Orthophosphate <=> Guanine + 2-Deoxy-D-ribose 1-phosphate (R01969, EC 2.4.2.1). Catalysed by purine-nucleoside phosphorylase: deoD.
* dGTP => Deoxyguanosine. dGTP + H2O <=> Deoxyguanosine + Triphosphate (R01856, EC 3.1.5.1). Catalysed by dGTPase: dgt (AOB99_03835).
* GTP => GMP. GTP + H2O <=> GMP + Diphosphate (R00426, EC 3.6.1.9). Catalysed by nucleoside triphosphate diphosphatase: mazG.
* GTP => Guanosine 3'-diphosphate 5'-triphosphate. ATP + GTP <=> AMP + Guanosine 3'-diphosphate 5'-triphosphate (R00429, EC 2.7.6.5). Catalysed by GTP pyrophosphokinase: relA (AOB99_03845); GTP diphosphokinase / guanosine-3',5'-bis(diphosphate) 3'-diphosphatase: AOB99_15565.
* Guanosine 3'-diphosphate 5'-triphosphate <=> Guanosine 3',5'-bis(diphosphate). Guanosine 3'-diphosphate 5'-triphosphate + H2O <=> Guanosine 3',5'-bis(diphosphate) + Orthophosphate (R03409, EC 3.6.1.11, 3.6.1.40). Catalysed by exopolyphosphatase / guanosine-5'-triphosphate,3'-diphosphate pyrophosphatase: AOB99_00980, AOB99_09850.
* Guanosine 3',5'-bis(diphosphate) <=> GDP. Guanosine 3',5'-bis(diphosphate) + H2O <=> GDP + Diphosphate (R00336, EC 3.1.7.2). Catalysed by GTP diphosphokinase / guanosine-3',5'-bis(diphosphate) 3'-diphosphatase: AOB99_15565.
* GTP => 3',5'-Cyclic GMP. GTP <=> 3',5'-Cyclic GMP + Diphosphate (R00434, EC 4.6.1.1). Catalysed by adenylate cyclase, class 1: cyaA; adenylate cyclase, class 2: AOB99_07060.
* GTP => dGTP. GTP + Formate <=> dGTP + CO2 + H2O (R11633, EC 1.1.98.6). Catalysed by ribonucleoside-triphosphate reductase (formate): AOB99_01710.
* ITP => IDP. ITP + H2O <=> IDP + Orthophosphate (R00719, EC 3.6.1.73). Catalysed by inosine/xanthosine triphosphatase: AOB99_02845.
* IDP <=> ITP. ATP + IDP <=> ADP + ITP (R00722, EC 2.7.4.6). Catalysed by nucleoside-diphosphate kinase: AOB99_11310.
* ITP => IMP. ITP + H2O <=> IMP + Diphosphate (R00720, EC 3.6.1.66). Catalysed by XTP/dITP diphosphohydrolase: AOB99_04390; nucleoside triphosphate diphosphatase: mazG.
* ADP-ribose => D-Ribose 5-phosphate. ADP-ribose + H2O <=> AMP + D-Ribose 5-phosphate (R01054, EC 3.6.1.13, 3.6.1.-). Catalysed by ADP-ribose diphosphatase: nudF (AOB99_13685); ADP compounds hydrolase: nudE (AOB99_16570).
* alpha-D-Ribose 1-phosphate <=> D-Ribose 5-phosphate (R01057, EC 5.4.2.2, 5.4.2.7). Catalysed by phosphoglucomutase: AOB99_05120; phosphopentomutase: AOB99_14055.
* XTP => Xanthosine 5'-phosphate. XTP + H2O <=> Xanthosine 5'-phosphate + Diphosphate (R02720, EC 3.6.1.66). Catalysed by XTP/dITP diphosphohydrolase: AOB99_04390.
* dIDP <=> dITP. ATP + dIDP <=> ADP + dITP (R03530, EC 2.7.4.6). Catalysed by nucleoside-diphosphate kinase: AOB99_11310.
* dITP => 2'-Deoxyinosine 5'-phosphate. dITP + H2O <=> 2'-Deoxyinosine 5'-phosphate + Diphosphate (R03531, EC 3.6.1.66). Catalysed by XTP/dITP diphosphohydrolase: AOB99_04390.
* 2',3'-Cyclic AMP => 3'-AMP. 2',3'-Cyclic AMP + H2O <=> 3'-AMP (R03537, EC 3.1.4.16). Catalysed by 2',3'-cyclic-nucleotide 2'-phosphodiesterase / 3'-nucleotidase: cpdB (AOB99_03080).
* 3'-AMP => Adenosine. 3'-AMP + H2O <=> Adenosine + Orthophosphate (R01562, EC 3.1.3.6). Catalysed by 2',3'-cyclic-nucleotide 2'-phosphodiesterase / 3'-nucleotidase: cpdB; 5'/3'-nucleotidase: surE.
* 2',3'-Cyclic GMP => Guanosine 3'-phosphate. 2',3'-Cyclic GMP + H2O <=> Guanosine 3'-phosphate (R05135, EC 3.1.4.16). Catalysed by 2',3'-cyclic-nucleotide 2'-phosphodiesterase / 3'-nucleotidase: cpdB.
* Guanosine 3'-phosphate => Guanosine. Guanosine 3'-phosphate + H2O <=> Guanosine + Orthophosphate (R02148, EC 3.1.3.6). Catalysed by 2',3'-cyclic-nucleotide 2'-phosphodiesterase / 3'-nucleotidase: cpdB; 5'/3'-nucleotidase: surE.
* Sulfate => Adenylyl sulfate. ATP + Sulfate <=> Diphosphate + Adenylyl sulfate (R00529, EC 2.7.7.4). Catalysed by sulfate adenylyltransferase subunit 1: cysN (AOB99_13140); sulfate adenylyltransferase subunit 2: AOB99_13145.
* Adenylyl sulfate => 3'-Phosphoadenylyl sulfate. ATP + Adenylyl sulfate <=> ADP + 3'-Phosphoadenylyl sulfate (R00509, EC 2.7.1.25). Catalysed by adenylylsulfate kinase: AOB99_13135.

Compounds on the reference map, across all species
ATP; ADP; CO2; Ammonia; AMP; GDP; Glycine; DNA; GTP; RNA; Glyoxylate; 3'-Phosphoadenylyl sulfate; Adenosine 3',5'-bisphosphate; Sulfate; L-Glutamine; ITP; Urea; IDP; D-Ribose 5-phosphate; 5-Phospho-alpha-D-ribose 1-diphosphate; IMP; dATP; GMP; Adenine; Carbamoyl phosphate; dADP; Oxalate; Adenosine; Adenylyl sulfate; Guanine; Hypoxanthine; dGTP; HCO3-; Inosine; ADP-ribose; Deoxyguanosine; dAMP; dGDP; dGMP; Urate; Xanthine; Guanosine; Allantoate; Deoxyadenosine; 3',5'-Cyclic AMP; (S)-Ureidoglycolate; alpha-D-Ribose 1-phosphate; Xanthosine 5'-phosphate; XTP; Oxalureate; 3',5'-Cyclic GMP; Guanosine 3',5'-bis(diphosphate); P1,P4-Bis(5'-adenosyl)tetraphosphate; P1,P4-Bis(5'-guanosyl) tetraphosphate; dIDP; dITP; 3'-AMP; Oxamate; Xanthosine; (S)-Ureidoglycine; (R)(-)-Allantoin; (S)-Allantoin; 2',3'-Cyclic AMP; N-Formiminoglycine; 5-Phosphoribosylamine; Aminoimidazole ribotide; Adenosine tetraphosphate; Inosine 5'-tetraphosphate; N6-(1,2-Dicarboxyethyl)-AMP; 5'-Phosphoribosylglycinamide; 5-Amino-4-imidazolecarboxyamide; 5'-Phosphoribosyl-N-formylglycinamide; P1,P4-Bis(5'-xanthosyl) tetraphosphate; Guanosine 3'-diphosphate 5'-triphosphate; 2-(Formamido)-N1-(5'-phosphoribosyl)acetamidine; 1-(5'-Phosphoribosyl)-5-amino-4-imidazolecarboxamide; 1-(5'-Phosphoribosyl)-5-formamido-4-imidazolecarboxamide; 1-(5-Phospho-D-ribosyl)-5-amino-4-imidazolecarboxylate; 1-(5'-Phosphoribosyl)-5-amino-4-(N-succinocarboxamide)-imidazole; 5-Aminoimidazole; Deoxyinosine; Urate-3-ribonucleoside; 5-Ureido-4-imidazole carboxylate; 5-Amino-4-imidazole carboxylate; Acetyl adenylate; Guanosine 3'-phosphate; 2',3'-Cyclic GMP; Imidazolone; 2'-Deoxyinosine 5'-phosphate; P1,P3-Bis(5'-adenosyl) triphosphate; 5'-Benzoylphosphoadenosine; 5'-Butyrylphosphoinosine; 5-Hydroxyisourate; 5-Hydroxy-2-oxo-4-ureido-2,5-dihydro-1H-imidazole-5-carboxylate; 5-Carboxyamino-1-(5-phospho-D-ribosyl)imidazole; N6-Succino-2-amino-2'-deoxyadenylate; dZMP; dZDP; dZTP; 8-Hydroxyadenine; 2,8-Dihydroxyadenine

Modules complete in this genome
* De novo purine biosynthesis, PRPP + glutamine => IMP (M00048)
* Adenine ribonucleotide biosynthesis, IMP => ADP,ATP (M00049)
* Guanine ribonucleotide biosynthesis, IMP => GDP,GTP (M00050)
* Deoxyribonucleotide biosynthesis, ADP/GDP/CDP/UDP => dATP/dGTP/dCTP/dUTP (M00053)
* PRPP biosynthesis, ribose-5P => PRPP (M00005)

Related pathways
* Pentose phosphate pathway; Arginine biosynthesis; Alanine, aspartate and glutamate metabolism; Glycine, serine and threonine metabolism; Histidine metabolism; Glyoxylate and dicarboxylate metabolism; Thiamine metabolism; Riboflavin metabolism; Folate biosynthesis
